Biosynthesis of secondary metabolites - Rossellomorea sp. y25 (part 1 of 3)
KEGG pathway ross01110
Organism: Rossellomorea sp. y25 (Prokaryotes > Bacteria > Bacilli > Rossellomorea)
Derived from the reference map by orthology, which does not show that the pathway is active here.
Class: Pathway map

## Valine/isoleucine biosynthesis, pyruvate => valine / 2-oxobutanoate => isoleucine (module M00019, complete in this genome)
1. Pyruvate <=> (S)-2-Acetolactate. (S)-2-Acetolactate + CO2 <=> 2 Pyruvate (R00226, EC 2.2.1.6). Catalysed by acetolactate synthase I/II/III large subunit: ilvB (V2W31_02420); acetolactate synthase I/III small subunit: ilvN (V2W31_02425).
2. (S)-2-Acetolactate <=> 3-Hydroxy-3-methyl-2-oxobutanoic acid (R05071, EC 1.1.1.86). Catalysed by ketol-acid reductoisomerase: ilvC (V2W31_02430).
3. 3-Hydroxy-3-methyl-2-oxobutanoic acid <=> (R)-2,3-Dihydroxy-3-methylbutanoate. (R)-2,3-Dihydroxy-3-methylbutanoate + NADP+ <=> 3-Hydroxy-3-methyl-2-oxobutanoic acid + NADPH + H+ (R04440, EC 1.1.1.86). Catalysed by ketol-acid reductoisomerase: ilvC.
  Alternative to steps 2-3: (S)-2-Acetolactate => (R)-2,3-Dihydroxy-3-methylbutanoate. (R)-2,3-Dihydroxy-3-methylbutanoate + NADP+ <=> (S)-2-Acetolactate + NADPH + H+ (R04439, EC 1.1.1.86). Catalysed by ketol-acid reductoisomerase: ilvC.
4. (R)-2,3-Dihydroxy-3-methylbutanoate <=> 3-Methyl-2-oxobutanoic acid. (R)-2,3-Dihydroxy-3-methylbutanoate <=> 3-Methyl-2-oxobutanoic acid + H2O (R04441, EC 4.2.1.9). Catalysed by dihydroxy-acid dehydratase: ilvD (V2W31_02415).
5. 3-Methyl-2-oxobutanoic acid <=> L-Valine. L-Valine + 2-Oxoglutarate <=> 3-Methyl-2-oxobutanoic acid + L-Glutamate (R01214, EC 2.6.1.42). Catalysed by branched-chain amino acid aminotransferase: ilvE (V2W31_02410).
6. New starting compound: 2-Oxobutanoate <=> (S)-2-Aceto-2-hydroxybutanoate. Pyruvate + 2-Oxobutanoate <=> (S)-2-Aceto-2-hydroxybutanoate + CO2 (R08648, EC 2.2.1.6). Catalysed by acetolactate synthase I/II/III large subunit: ilvB; acetolactate synthase I/III small subunit: ilvN.
7. (S)-2-Aceto-2-hydroxybutanoate <=> (R)-3-Hydroxy-3-methyl-2-oxopentanoate (R05069, EC 1.1.1.86). Catalysed by ketol-acid reductoisomerase: ilvC.
8. (R)-3-Hydroxy-3-methyl-2-oxopentanoate <=> (R)-2,3-Dihydroxy-3-methylpentanoate. (R)-2,3-Dihydroxy-3-methylpentanoate + NADP+ <=> (R)-3-Hydroxy-3-methyl-2-oxopentanoate + NADPH + H+ (R05068, EC 1.1.1.86). Catalysed by ketol-acid reductoisomerase: ilvC.
9. (R)-2,3-Dihydroxy-3-methylpentanoate <=> (S)-3-Methyl-2-oxopentanoic acid. (R)-2,3-Dihydroxy-3-methylpentanoate <=> (S)-3-Methyl-2-oxopentanoic acid + H2O (R05070, EC 4.2.1.9). Catalysed by dihydroxy-acid dehydratase: ilvD.
10. (S)-3-Methyl-2-oxopentanoic acid <=> L-Isoleucine. L-Isoleucine + 2-Oxoglutarate <=> (S)-3-Methyl-2-oxopentanoic acid + L-Glutamate (R02199, EC 2.6.1.42). Catalysed by branched-chain amino acid aminotransferase: ilvE.

## Histidine biosynthesis, PRPP => histidine (module M00026, complete in this genome)
1. 5-Phospho-alpha-D-ribose 1-diphosphate <=> 1-(5-Phospho-D-ribosyl)-ATP. 1-(5-Phospho-D-ribosyl)-ATP + Diphosphate <=> ATP + 5-Phospho-alpha-D-ribose 1-diphosphate (R01071, EC 2.4.2.17). Catalysed by ATP phosphoribosyltransferase: hisG (V2W31_20045); ATP phosphoribosyltransferase regulatory subunit: V2W31_20050.
2. 1-(5-Phospho-D-ribosyl)-ATP <=> Phosphoribosyl-AMP. 1-(5-Phospho-D-ribosyl)-ATP + H2O <=> Phosphoribosyl-AMP + Diphosphate (R04035, EC 3.6.1.31). Catalysed by phosphoribosyl-AMP cyclohydrolase / phosphoribosyl-ATP pyrophosphohydrolase: hisIE (V2W31_20015).
3. Phosphoribosyl-AMP <=> 5-(5-Phospho-D-ribosylaminoformimino)-1-(5-phosphoribosyl)-imidazole-4-carboxamide. Phosphoribosyl-AMP + H2O <=> 5-(5-Phospho-D-ribosylaminoformimino)-1-(5-phosphoribosyl)-imidazole-4-carboxamide (R04037, EC 3.5.4.19). Catalysed by phosphoribosyl-AMP cyclohydrolase / phosphoribosyl-ATP pyrophosphohydrolase: hisIE.
4. 5-(5-Phospho-D-ribosylaminoformimino)-1-(5-phosphoribosyl)-imidazole-4-carboxamide <=> N-(5'-Phospho-D-1'-ribulosylformimino)-5-amino-1-(5''-phospho-D-ribosyl)-4-imidazolecarboxamide (R04640, EC 5.3.1.16). Catalysed by phosphoribosylformimino-5-aminoimidazole carboxamide ribotide isomerase: hisA (V2W31_20025).
5. N-(5'-Phospho-D-1'-ribulosylformimino)-5-amino-1-(5''-phospho-D-ribosyl)-4-imidazolecarboxamide <=> D-erythro-1-(Imidazol-4-yl)glycerol 3-phosphate. N-(5'-Phospho-D-1'-ribulosylformimino)-5-amino-1-(5''-phospho-D-ribosyl)-4-imidazolecarboxamide + L-Glutamine <=> D-erythro-1-(Imidazol-4-yl)glycerol 3-phosphate + 1-(5'-Phosphoribosyl)-5-amino-4-imidazolecarboxamide + L-Glutamate (R04558, EC 4.3.2.10). Catalysed by imidazole glycerol-phosphate synthase subunit HisF: hisF (V2W31_20020); imidazole glycerol-phosphate synthase subunit HisH: hisH (V2W31_20030).
6. D-erythro-1-(Imidazol-4-yl)glycerol 3-phosphate <=> 3-(Imidazol-4-yl)-2-oxopropyl phosphate. D-erythro-1-(Imidazol-4-yl)glycerol 3-phosphate <=> 3-(Imidazol-4-yl)-2-oxopropyl phosphate + H2O (R03457, EC 4.2.1.19). Catalysed by imidazoleglycerol-phosphate dehydratase: hisB (V2W31_20035).
7. 3-(Imidazol-4-yl)-2-oxopropyl phosphate <=> L-Histidinol phosphate. L-Histidinol phosphate + 2-Oxoglutarate <=> 3-(Imidazol-4-yl)-2-oxopropyl phosphate + L-Glutamate (R03243, EC 2.6.1.9). Catalysed by histidinol-phosphate aminotransferase: hisC (V2W31_02390), hisC (V2W31_14100).
8. L-Histidinol phosphate <=> L-Histidinol. L-Histidinol phosphate + H2O <=> L-Histidinol + Orthophosphate (R03013, EC 3.1.3.15). Catalysed by histidinol-phosphatase (PHP family): hisJ (V2W31_18010).
9. L-Histidinol <=> L-Histidinal. L-Histidinol + NAD+ <=> L-Histidinal + NADH + H+ (R03012, EC 1.1.1.23). Catalysed by histidinol dehydrogenase: hisD (V2W31_20040).
10. L-Histidinal <=> L-Histidine. L-Histidinal + H2O + NAD+ <=> L-Histidine + NADH + H+ (R01163, EC 1.1.1.23). Catalysed by histidinol dehydrogenase: hisD.

## Riboflavin biosynthesis, plants and bacteria, GTP => riboflavin/FMN/FAD (module M00125, complete in this genome)
1. GTP <=> 2,5-Diamino-6-(5-phospho-D-ribosylamino)pyrimidin-4(3H)-one. GTP + 4 H2O <=> Formate + 2,5-Diamino-6-(5-phospho-D-ribosylamino)pyrimidin-4(3H)-one + 2 Orthophosphate (R00425, EC 3.5.4.25). Catalysed by 3,4-dihydroxy 2-butanone 4-phosphate synthase / GTP cyclohydrolase II: V2W31_13285.
2. 2,5-Diamino-6-(5-phospho-D-ribosylamino)pyrimidin-4(3H)-one <=> 5-Amino-6-(5'-phosphoribosylamino)uracil. 2,5-Diamino-6-(5-phospho-D-ribosylamino)pyrimidin-4(3H)-one + H2O <=> 5-Amino-6-(5'-phosphoribosylamino)uracil + Ammonia (R03459, EC 3.5.4.26). Catalysed by diaminohydroxyphosphoribosylaminopyrimidine deaminase / 5-amino-6-(5-phosphoribosylamino)uracil reductase: ribD (V2W31_13295).
3. 5-Amino-6-(5'-phosphoribosylamino)uracil <=> 5-Amino-6-(5'-phospho-D-ribitylamino)uracil. 5-Amino-6-(5'-phospho-D-ribitylamino)uracil + NADP+ <=> 5-Amino-6-(5'-phosphoribosylamino)uracil + NADPH + H+ (R03458, EC 1.1.1.193). Catalysed by diaminohydroxyphosphoribosylaminopyrimidine deaminase / 5-amino-6-(5-phosphoribosylamino)uracil reductase: ribD.
4. 5-Amino-6-(5'-phospho-D-ribitylamino)uracil <=> 5-Amino-6-(1-D-ribitylamino)uracil. 5-Amino-6-(5'-phospho-D-ribitylamino)uracil + H2O <=> 5-Amino-6-(1-D-ribitylamino)uracil + Orthophosphate (R07280, EC 3.1.3.104). Catalysed by 5-amino-6-(5-phospho-D-ribitylamino)uracil phosphatase: V2W31_08140.
5. New starting compound: D-Ribulose 5-phosphate <=> L-3,4-Dihydroxybutan-2-one 4-phosphate. D-Ribulose 5-phosphate <=> L-3,4-Dihydroxybutan-2-one 4-phosphate + Formate (R07281, EC 4.1.99.12). Catalysed by 3,4-dihydroxy 2-butanone 4-phosphate synthase / GTP cyclohydrolase II: V2W31_13285.
6. 5-Amino-6-(1-D-ribitylamino)uracil + L-3,4-Dihydroxybutan-2-one 4-phosphate <=> 6,7-Dimethyl-8-(D-ribityl)lumazine. 5-Amino-6-(1-D-ribitylamino)uracil + L-3,4-Dihydroxybutan-2-one 4-phosphate <=> 6,7-Dimethyl-8-(D-ribityl)lumazine + 2 H2O + Orthophosphate (R04457, EC 2.5.1.78). Catalysed by 6,7-dimethyl-8-ribityllumazine synthase: ribE (V2W31_13280).
7. 6,7-Dimethyl-8-(D-ribityl)lumazine <=> Riboflavin. 2 6,7-Dimethyl-8-(D-ribityl)lumazine <=> Riboflavin + 5-Amino-6-(1-D-ribitylamino)uracil (R00066, EC 2.5.1.9). Catalysed by riboflavin synthase: ribE (V2W31_13290).
8. Riboflavin <=> FMN. ATP + Riboflavin <=> ADP + FMN (R00549, EC 2.7.1.26). Catalysed by riboflavin kinase / FMN adenylyltransferase: V2W31_07760, ribF (V2W31_10145).
9. FMN <=> FAD. ATP + FMN <=> Diphosphate + FAD (R00161, EC 2.7.7.2). Catalysed by riboflavin kinase / FMN adenylyltransferase: V2W31_07760, ribF.

## Menaquinone biosynthesis, chorismate (+ polyprenyl-PP) => menaquinol (module M00116, complete in this genome)
1. Chorismate <=> Isochorismate (R01717, EC 5.4.4.2). Catalysed by menaquinone-specific isochorismate synthase: V2W31_18560.
2. Isochorismate <=> 2-Succinyl-5-enolpyruvyl-6-hydroxy-3-cyclohexene-1-carboxylate. Isochorismate + 2-Oxoglutarate <=> 2-Succinyl-5-enolpyruvyl-6-hydroxy-3-cyclohexene-1-carboxylate + CO2 (R08165, EC 2.2.1.9). Catalysed by 2-succinyl-5-enolpyruvyl-6-hydroxy-3-cyclohexene-1-carboxylate synthase: menD (V2W31_18555).
3. 2-Succinyl-5-enolpyruvyl-6-hydroxy-3-cyclohexene-1-carboxylate <=> (1R,6R)-6-Hydroxy-2-succinylcyclohexa-2,4-diene-1-carboxylate. 2-Succinyl-5-enolpyruvyl-6-hydroxy-3-cyclohexene-1-carboxylate <=> (1R,6R)-6-Hydroxy-2-succinylcyclohexa-2,4-diene-1-carboxylate + Pyruvate (R08166, EC 4.2.99.20). Catalysed by 2-succinyl-6-hydroxy-2,4-cyclohexadiene-1-carboxylate synthase: menH (V2W31_18550).
4. (1R,6R)-6-Hydroxy-2-succinylcyclohexa-2,4-diene-1-carboxylate <=> 2-Succinylbenzoate. 2-Succinylbenzoate + H2O <=> (1R,6R)-6-Hydroxy-2-succinylcyclohexa-2,4-diene-1-carboxylate (R04031, EC 4.2.1.113). Catalysed by o-succinylbenzoate synthase: menC (V2W31_04210), menC (V2W31_12165), menC (V2W31_18535).
5. 2-Succinylbenzoate <=> 2-Succinylbenzoyl-CoA. ATP + 2-Succinylbenzoate + CoA <=> AMP + Diphosphate + 2-Succinylbenzoyl-CoA (R04030, EC 6.2.1.26). Catalysed by o-succinylbenzoate---CoA ligase: V2W31_18540.
6. 2-Succinylbenzoyl-CoA <=> 1,4-Dihydroxy-2-naphthoyl-CoA. 2-Succinylbenzoyl-CoA <=> 1,4-Dihydroxy-2-naphthoyl-CoA + H2O (R07263, EC 4.1.3.36). Catalysed by naphthoate synthase: menB (V2W31_18545).
7. 1,4-Dihydroxy-2-naphthoyl-CoA <=> 1,4-Dihydroxy-2-naphthoate. 1,4-Dihydroxy-2-naphthoyl-CoA + H2O <=> 1,4-Dihydroxy-2-naphthoate + CoA (R07262, EC 3.1.2.28). Catalysed by 1,4-dihydroxy-2-naphthoyl-CoA hydrolase: V2W31_19040.
8. 1,4-Dihydroxy-2-naphthoate + all-trans-Polyprenyl diphosphate <=> Demethylmenaquinol. all-trans-Polyprenyl diphosphate + 1,4-Dihydroxy-2-naphthoate <=> Demethylmenaquinol + Diphosphate + CO2 (R10757, EC 2.5.1.74). Catalysed by 1,4-dihydroxy-2-naphthoate polyprenyltransferase: V2W31_18565.
9. Demethylmenaquinol <=> Menaquinol. Demethylmenaquinol + S-Adenosyl-L-methionine <=> Menaquinol + S-Adenosyl-L-homocysteine (R09736, EC 2.1.1.163). Catalysed by demethylmenaquinone methyltransferase / 2-methoxy-6-polyprenyl-1,4-benzoquinol methylase: V2W31_14135.

## C5 isoprenoid biosynthesis, non-mevalonate pathway (module M00096, complete in this genome)
1. D-Glyceraldehyde 3-phosphate + Pyruvate <=> 1-Deoxy-D-xylulose 5-phosphate. Pyruvate + D-Glyceraldehyde 3-phosphate <=> 1-Deoxy-D-xylulose 5-phosphate + CO2 (R05636, EC 2.2.1.7). Catalysed by 1-deoxy-D-xylulose-5-phosphate synthase: dxs (V2W31_14860).
2. 1-Deoxy-D-xylulose 5-phosphate <=> 2-C-Methyl-D-erythritol 4-phosphate. 2-C-Methyl-D-erythritol 4-phosphate + NADP+ <=> 1-Deoxy-D-xylulose 5-phosphate + NADPH + H+ (R05688, EC 1.1.1.267). Catalysed by 1-deoxy-D-xylulose-5-phosphate reductoisomerase: V2W31_10085.
3. 2-C-Methyl-D-erythritol 4-phosphate <=> 4-(Cytidine 5'-diphospho)-2-C-methyl-D-erythritol. 2-C-Methyl-D-erythritol 4-phosphate + CTP <=> 4-(Cytidine 5'-diphospho)-2-C-methyl-D-erythritol + Diphosphate (R05633, EC 2.7.7.60). Catalysed by 2-C-methyl-D-erythritol 4-phosphate cytidylyltransferase: ispD (V2W31_00610).
4. 4-(Cytidine 5'-diphospho)-2-C-methyl-D-erythritol <=> 2-Phospho-4-(cytidine 5'-diphospho)-2-C-methyl-D-erythritol. 4-(Cytidine 5'-diphospho)-2-C-methyl-D-erythritol + ATP <=> 2-Phospho-4-(cytidine 5'-diphospho)-2-C-methyl-D-erythritol + ADP (R05634, EC 2.7.1.148). Catalysed by 4-diphosphocytidyl-2-C-methyl-D-erythritol kinase: ispE (V2W31_00305).
5. 2-Phospho-4-(cytidine 5'-diphospho)-2-C-methyl-D-erythritol <=> 2-C-Methyl-D-erythritol 2,4-cyclodiphosphate. 2-Phospho-4-(cytidine 5'-diphospho)-2-C-methyl-D-erythritol <=> 2-C-Methyl-D-erythritol 2,4-cyclodiphosphate + CMP (R05637, EC 4.6.1.12). Catalysed by 2-C-methyl-D-erythritol 2,4-cyclodiphosphate synthase: ispF (V2W31_00615).
6. 2-C-Methyl-D-erythritol 2,4-cyclodiphosphate <=> 1-Hydroxy-2-methyl-2-butenyl 4-diphosphate. 2-C-Methyl-D-erythritol 2,4-cyclodiphosphate + 2 Reduced ferredoxin <=> 1-Hydroxy-2-methyl-2-butenyl 4-diphosphate + H2O + 2 Oxidized ferredoxin (R08689, EC 1.17.7.1). Catalysed by (E)-4-hydroxy-3-methylbut-2-enyl-diphosphate synthase: ispG (V2W31_15355). Alternatively: 1-Hydroxy-2-methyl-2-butenyl 4-diphosphate + H2O + Oxidized flavodoxin <=> 2-C-Methyl-D-erythritol 2,4-cyclodiphosphate + Reduced flavodoxin (R10859, EC 1.17.7.3). Catalysed by (E)-4-hydroxy-3-methylbut-2-enyl-diphosphate synthase: ispG.
7. 1-Hydroxy-2-methyl-2-butenyl 4-diphosphate <=> Isopentenyl diphosphate. 1-Hydroxy-2-methyl-2-butenyl 4-diphosphate + 2 Reduced ferredoxin + 2 H+ <=> Isopentenyl diphosphate + 2 Oxidized ferredoxin + H2O (R05884, EC 1.17.7.4). Catalysed by 4-hydroxy-3-methylbut-2-en-1-yl diphosphate reductase: V2W31_15415.
8. Isopentenyl diphosphate <=> Dimethylallyl diphosphate (R01123, EC 5.3.3.2). Catalysed by isopentenyl-diphosphate Delta-isomerase: fni (V2W31_14210).

## Siroheme biosynthesis, glutamyl-tRNA => siroheme (module M00846, complete in this genome)
1. L-Glutamyl-tRNA(Glu) <=> (S)-4-Amino-5-oxopentanoate. L-Glutamyl-tRNA(Glu) + NADPH + H+ <=> (S)-4-Amino-5-oxopentanoate + tRNA(Glu) + NADP+ (R04109, EC 1.2.1.70). Catalysed by glutamyl-tRNA reductase: hemA (V2W31_16540).
2. (S)-4-Amino-5-oxopentanoate <=> 5-Aminolevulinate. 5-Aminolevulinate <=> (S)-4-Amino-5-oxopentanoate (R02272, EC 5.4.3.8). Catalysed by glutamate-1-semialdehyde 2,1-aminomutase: V2W31_06700, hemL (V2W31_16515).
3. 5-Aminolevulinate <=> Porphobilinogen. 2 5-Aminolevulinate <=> Porphobilinogen + 2 H2O (R00036, EC 4.2.1.24). Catalysed by porphobilinogen synthase: hemB (V2W31_16520).
4. Porphobilinogen <=> Hydroxymethylbilane. 4 Porphobilinogen + H2O <=> Hydroxymethylbilane + 4 Ammonia (R00084, EC 2.5.1.61). Catalysed by hydroxymethylbilane synthase: hemC (V2W31_16530).
5. Hydroxymethylbilane <=> Uroporphyrinogen III. Hydroxymethylbilane <=> Uroporphyrinogen III + H2O (R03165, EC 4.2.1.75). Catalysed by uroporphyrinogen-III synthase: V2W31_16525.
6. Uroporphyrinogen III <=> Precorrin 2. 2 S-Adenosyl-L-methionine + Uroporphyrinogen III <=> 2 S-Adenosyl-L-homocysteine + Precorrin 2 (R03194, EC 2.1.1.107). Catalysed by uroporphyrin-III C-methyltransferase: cobA (V2W31_12215).
7. Precorrin 2 <=> Sirohydrochlorin. Precorrin 2 + NAD+ <=> Sirohydrochlorin + NADH + H+ (R03947, EC 1.3.1.76). Catalysed by precorrin-2 dehydrogenase: V2W31_12205.
8. Sirohydrochlorin <=> Siroheme. Siroheme + 2 H+ <=> Fe2+ + Sirohydrochlorin (R02864, EC 4.99.1.4). Catalysed by sirohydrochlorin ferrochelatase: V2W31_12210.

## Shikimate pathway, phosphoenolpyruvate + erythrose-4P => chorismate (module M00022, complete in this genome)
1. Phosphoenolpyruvate + D-Erythrose 4-phosphate <=> 2-Dehydro-3-deoxy-D-arabino-heptonate 7-phosphate. Phosphoenolpyruvate + D-Erythrose 4-phosphate + H2O <=> 2-Dehydro-3-deoxy-D-arabino-heptonate 7-phosphate + Orthophosphate (R01826, EC 2.5.1.54). Catalysed by 3-deoxy-7-phosphoheptulonate synthase / chorismate mutase: V2W31_18095.
2. 2-Dehydro-3-deoxy-D-arabino-heptonate 7-phosphate <=> 3-Dehydroquinate. 2-Dehydro-3-deoxy-D-arabino-heptonate 7-phosphate <=> 3-Dehydroquinate + Orthophosphate (R03083, EC 4.2.3.4). Catalysed by 3-dehydroquinate synthase: aroB (V2W31_14110).
3. 3-Dehydroquinate <=> 3-Dehydroshikimate. 3-Dehydroquinate <=> 3-Dehydroshikimate + H2O (R03084, EC 4.2.1.10). Catalysed by 3-dehydroquinate dehydratase II: aroQ (V2W31_14960).
4. 3-Dehydroshikimate <=> Shikimate. Shikimate + NADP+ <=> 3-Dehydroshikimate + NADPH + H+ (R02413, EC 1.1.1.25). Catalysed by shikimate dehydrogenase: aroE (V2W31_15680).
5. Shikimate <=> Shikimate 3-phosphate. ATP + Shikimate <=> ADP + Shikimate 3-phosphate (R02412, EC 2.7.1.71). Catalysed by shikimate kinase: V2W31_15030.
6. Shikimate 3-phosphate <=> 5-O-(1-Carboxyvinyl)-3-phosphoshikimate. Phosphoenolpyruvate + Shikimate 3-phosphate <=> Orthophosphate + 5-O-(1-Carboxyvinyl)-3-phosphoshikimate (R03460, EC 2.5.1.19). Catalysed by 3-phosphoshikimate 1-carboxyvinyltransferase: aroA (V2W31_14090).
7. 5-O-(1-Carboxyvinyl)-3-phosphoshikimate <=> Chorismate. 5-O-(1-Carboxyvinyl)-3-phosphoshikimate <=> Chorismate + Orthophosphate (R01714, EC 4.2.3.5). Catalysed by chorismate synthase: aroC (V2W31_14115).

## Tryptophan biosynthesis, chorismate => tryptophan (module M00023, complete in this genome)
1. Chorismate <=> Anthranilate. Chorismate + Ammonia <=> Anthranilate + Pyruvate + H2O (R00985, EC 4.1.3.27). Catalysed by anthranilate synthase component I: trpE (V2W31_13215); anthranilate synthase component II: V2W31_13210. Alternatively: Chorismate + L-Glutamine <=> Anthranilate + Pyruvate + L-Glutamate (R00986, EC 4.1.3.27). Catalysed by anthranilate synthase component I: trpE; anthranilate synthase component II: V2W31_13210.
2. Anthranilate <=> N-(5-Phospho-D-ribosyl)anthranilate. N-(5-Phospho-D-ribosyl)anthranilate + Diphosphate <=> Anthranilate + 5-Phospho-alpha-D-ribose 1-diphosphate (R01073, EC 2.4.2.18). Catalysed by anthranilate phosphoribosyltransferase: trpD (V2W31_13205).
3. N-(5-Phospho-D-ribosyl)anthranilate <=> 1-(2-Carboxyphenylamino)-1-deoxy-D-ribulose 5-phosphate (R03509, EC 5.3.1.24). Catalysed by phosphoribosylanthranilate isomerase: V2W31_13195.
4. 1-(2-Carboxyphenylamino)-1-deoxy-D-ribulose 5-phosphate <=> Indoleglycerol phosphate. 1-(2-Carboxyphenylamino)-1-deoxy-D-ribulose 5-phosphate <=> Indoleglycerol phosphate + CO2 + H2O (R03508, EC 4.1.1.48). Catalysed by indole-3-glycerol phosphate synthase: trpC (V2W31_13200).
5. Indoleglycerol phosphate <=> L-Tryptophan. L-Serine + Indoleglycerol phosphate <=> L-Tryptophan + D-Glyceraldehyde 3-phosphate + H2O (R02722, EC 4.2.1.20). Catalysed by tryptophan synthase alpha chain: trpA (V2W31_13185); tryptophan synthase beta chain: trpB (V2W31_13190).

## Glyoxylate cycle (module M00012, complete in this genome)
1. Acetyl-CoA + Oxaloacetate <=> Citrate. Citrate + CoA <=> Acetyl-CoA + H2O + Oxaloacetate (R00351, EC 2.3.3.1, 2.3.3.5). Catalysed by citrate synthase: V2W31_11400; 2-methylcitrate synthase: citZ (V2W31_16935).
2. Citrate <=> cis-Aconitate. Citrate <=> cis-Aconitate + H2O (R01325, EC 4.2.1.3). Catalysed by aconitate hydratase A / 2-methylisocitrate dehydratase: acnA (V2W31_12045).
3. cis-Aconitate <=> Isocitrate. Isocitrate <=> cis-Aconitate + H2O (R01900, EC 4.2.1.3). Catalysed by aconitate hydratase A / 2-methylisocitrate dehydratase: acnA.
4. Isocitrate <=> Glyoxylate. Isocitrate <=> Succinate + Glyoxylate (R00479, EC 4.1.3.1). Catalysed by isocitrate/methylisocitrate lyase: aceA (V2W31_01835).
5. Acetyl-CoA + Glyoxylate <=> (S)-Malate. (S)-Malate + CoA <=> Acetyl-CoA + H2O + Glyoxylate (R00472, EC 2.3.3.9). Catalysed by malate synthase: aceB (V2W31_01830).
6. (S)-Malate <=> Oxaloacetate. (S)-Malate + NAD+ <=> Oxaloacetate + NADH + H+ (R00342, EC 1.1.1.37). Catalysed by malate dehydrogenase: mdh (V2W31_16925).

## Threonine biosynthesis, aspartate => homoserine => threonine (module M00018, complete in this genome)
1. L-Aspartate <=> 4-Phospho-L-aspartate. ATP + L-Aspartate <=> ADP + 4-Phospho-L-aspartate (R00480, EC 2.7.2.4). Catalysed by aspartate kinase: dapG (V2W31_10190), V2W31_16660, V2W31_19690.
2. 4-Phospho-L-aspartate <=> L-Aspartate 4-semialdehyde. L-Aspartate 4-semialdehyde + Orthophosphate + NADP+ <=> 4-Phospho-L-aspartate + NADPH + H+ (R02291, EC 1.2.1.11). Catalysed by aspartate-semialdehyde dehydrogenase: asd (V2W31_10185).
3. L-Aspartate 4-semialdehyde <=> L-Homoserine. L-Homoserine + NAD+ <=> L-Aspartate 4-semialdehyde + NADH + H+ (R01773, EC 1.1.1.3). Catalysed by homoserine dehydrogenase: V2W31_02460, V2W31_19695. Alternatively: L-Homoserine + NADP+ <=> L-Aspartate 4-semialdehyde + NADPH + H+ (R01775, EC 1.1.1.3). Catalysed by homoserine dehydrogenase: V2W31_02460, V2W31_19695.
4. L-Homoserine <=> O-Phospho-L-homoserine. ATP + L-Homoserine <=> ADP + O-Phospho-L-homoserine (R01771, EC 2.7.1.39). Catalysed by homoserine kinase: thrB (V2W31_02470).
5. O-Phospho-L-homoserine <=> L-Threonine. O-Phospho-L-homoserine + H2O <=> L-Threonine + Orthophosphate (R01466, EC 4.2.3.1). Catalysed by threonine synthase: thrC (V2W31_02465).

## Pantothenate biosynthesis, valine/L-aspartate => pantothenate (module M00119, complete in this genome)
1. L-Valine <=> 3-Methyl-2-oxobutanoic acid. Reaction R01214 (ilvE), as in step 5 of module M00019.
2. 3-Methyl-2-oxobutanoic acid <=> 2-Dehydropantoate. 5,10-Methylenetetrahydrofolate + 3-Methyl-2-oxobutanoic acid + H2O <=> Tetrahydrofolate + 2-Dehydropantoate (R01226, EC 2.1.2.11). Catalysed by 3-methyl-2-oxobutanoate hydroxymethyltransferase: panB (V2W31_13995).
3. 2-Dehydropantoate <=> (R)-Pantoate. (R)-Pantoate + NADP+ <=> 2-Dehydropantoate + NADPH + H+ (R02472, EC 1.1.1.169). Catalysed by 2-dehydropantoate 2-reductase: V2W31_06150, V2W31_09410.
4. New starting compound: L-Aspartate <=> beta-Alanine. L-Aspartate <=> beta-Alanine + CO2 (R00489, EC 4.1.1.11). Catalysed by aspartate 1-decarboxylase: panD (V2W31_13985).
5. (R)-Pantoate + beta-Alanine <=> Pantothenate. ATP + (R)-Pantoate + beta-Alanine <=> AMP + Diphosphate + Pantothenate (R02473, EC 6.3.2.1). Catalysed by pantoate--beta-alanine ligase: panC (V2W31_13990).

## Leucine biosynthesis, 2-oxoisovalerate => 2-oxoisocaproate (module M00432, complete in this genome)
1. 3-Methyl-2-oxobutanoic acid + Acetyl-CoA <=> alpha-Isopropylmalate. alpha-Isopropylmalate + CoA <=> Acetyl-CoA + 3-Methyl-2-oxobutanoic acid + H2O (R01213, EC 2.3.3.13). Catalysed by 2-isopropylmalate synthase: V2W31_02435.
2. alpha-Isopropylmalate <=> (2R,3S)-3-Isopropylmalate. alpha-Isopropylmalate <=> 2-Isopropylmaleate + H2O (R03968, EC 4.2.1.33). Catalysed by 3-isopropylmalate/(R)-2-methylmalate dehydratase large subunit: leuC (V2W31_02445); 3-isopropylmalate/(R)-2-methylmalate dehydratase small subunit: leuD (V2W31_02450). Then: (2R,3S)-3-Isopropylmalate <=> 2-Isopropylmaleate + H2O (R04001, EC 4.2.1.33). Catalysed by 3-isopropylmalate/(R)-2-methylmalate dehydratase large subunit: leuC; 3-isopropylmalate/(R)-2-methylmalate dehydratase small subunit: leuD.
3. (2R,3S)-3-Isopropylmalate => 4-Methyl-2-oxopentanoate. (2R,3S)-3-Isopropylmalate + NAD+ <=> (2S)-2-Isopropyl-3-oxosuccinate + NADH + H+ (R04426, EC 1.1.1.85). Catalysed by 3-isopropylmalate dehydrogenase: leuB (V2W31_02440). Then: 4-Methyl-2-oxopentanoate + CO2 <=> (2S)-2-Isopropyl-3-oxosuccinate (R01652). Non-enzymatic.

## C10-C20 isoprenoid biosynthesis, bacteria (module M00364, complete in this genome)
1. Dimethylallyl diphosphate + Isopentenyl diphosphate <=> Geranyl diphosphate. Dimethylallyl diphosphate + Isopentenyl diphosphate <=> Diphosphate + Geranyl diphosphate (R01658, EC 2.5.1.1). Catalysed by geranylgeranyl diphosphate synthase, type II: V2W31_14870.
2. Geranyl diphosphate + Isopentenyl diphosphate <=> trans,trans-Farnesyl diphosphate. Geranyl diphosphate + Isopentenyl diphosphate <=> Diphosphate + trans,trans-Farnesyl diphosphate (R02003, EC 2.5.1.10). Catalysed by geranylgeranyl diphosphate synthase, type II: V2W31_14870.
3. trans,trans-Farnesyl diphosphate + Isopentenyl diphosphate <=> Geranylgeranyl diphosphate. trans,trans-Farnesyl diphosphate + Isopentenyl diphosphate <=> Diphosphate + Geranylgeranyl diphosphate (R02061, EC 2.5.1.29). Catalysed by geranylgeranyl diphosphate synthase, type II: V2W31_14870.

## Cysteine biosynthesis, serine => cysteine (module M00021, complete in this genome)
1. L-Serine <=> O-Acetyl-L-serine. L-Serine + Acetyl-CoA <=> O-Acetyl-L-serine + CoA (R00586, EC 2.3.1.30). Catalysed by serine O-acetyltransferase: cysE (V2W31_00625).
2. O-Acetyl-L-serine + Hydrogen sulfide <=> L-Cysteine. O-Acetyl-L-serine + Hydrogen sulfide <=> L-Cysteine + Acetate (R00897, EC 2.5.1.47). Catalysed by cysteine synthase: cysK (V2W31_00455), cysK (V2W31_18245).

## Heme biosynthesis, plants and bacteria, glutamate => heme (module M00121, partly present)
1. L-Glutamate <=> L-Glutamyl-tRNA(Glu). Reaction R05578. No gene is listed for this step.
2. L-Glutamyl-tRNA(Glu) <=> (S)-4-Amino-5-oxopentanoate. Reaction R04109 (hemA), as in step 1 of module M00846.
3. (S)-4-Amino-5-oxopentanoate <=> 5-Aminolevulinate. Reaction R02272 (V2W31_06700, hemL), as in step 2 of module M00846.
4. 5-Aminolevulinate <=> Porphobilinogen. Reaction R00036 (hemB), as in step 3 of module M00846.
5. Porphobilinogen <=> Hydroxymethylbilane. Reaction R00084 (hemC), as in step 4 of module M00846.
6. Hydroxymethylbilane <=> Uroporphyrinogen III. Reaction R03165 (V2W31_16525), as in step 5 of module M00846.
7. Uroporphyrinogen III <=> Coproporphyrinogen III. Uroporphyrinogen III <=> Coproporphyrinogen III + 4 CO2 (R03197, EC 4.1.1.37). Catalysed by uroporphyrinogen decarboxylase: hemE (V2W31_07650).
8. Coproporphyrinogen III <=> Protoporphyrinogen IX. Coproporphyrinogen III + 2 S-Adenosyl-L-methionine <=> Protoporphyrinogen IX + 2 CO2 + 2 L-Methionine + 2 5'-Deoxyadenosine (R06895, EC 1.3.98.3). Catalysed by oxygen-independent coproporphyrinogen III oxidase: V2W31_07475, hemW (V2W31_15595).
9. Protoporphyrinogen IX <=> Protoporphyrin. Protoporphyrinogen IX + 3 Oxygen <=> Protoporphyrin + 3 Hydrogen peroxide (R03222, EC 1.3.3.4). Catalysed by protoporphyrinogen/coproporphyrinogen III oxidase: hemY (V2W31_07660), V2W31_11220.
10. Protoporphyrin <=> Heme. Protoporphyrin + Fe2+ <=> Heme + 2 H+ (R00310, EC 4.98.1.1). Catalysed by protoporphyrin/coproporphyrin ferrochelatase: hemH (V2W31_07655).

## Lysine biosynthesis, DAP aminotransferase pathway, aspartate => lysine (module M00527, partly present)
1. L-Aspartate <=> 4-Phospho-L-aspartate. Reaction R00480 (dapG, V2W31_16660, V2W31_19690), as in step 1 of module M00018.
2. 4-Phospho-L-aspartate <=> L-Aspartate 4-semialdehyde. Reaction R02291 (asd), as in step 2 of module M00018.
3. L-Aspartate 4-semialdehyde <=> (2S,4S)-4-Hydroxy-2,3,4,5-tetrahydrodipicolinate. L-Aspartate 4-semialdehyde + Pyruvate <=> (2S,4S)-4-Hydroxy-2,3,4,5-tetrahydrodipicolinate + H2O (R10147, EC 4.3.3.7). Catalysed by 4-hydroxy-tetrahydrodipicolinate synthase: dapA (V2W31_10195).
